Fatty Acid Degradation in an organism or community that the file does not name
Subsystem of LF_bin_3_pep (JianfengLiu1/Biohydrogen_GEMs_iMeta), a genome-scale metabolic model of an organism or community that the file does not name. It holds 5 reactions and 3 genes.
The model file names no subsystems; reactions are grouped by the subsystem or pathway that their identifiers have in BiGG, VMH, KEGG or MetaCyc, so a group may be only a fragment of its pathway.

1. Acyl-CoA dehydrogenase (butanoyl-CoA), EC 1.3.1.44, 1.3.1.9, 1.3.99.2
   Crotonoyl-CoA + H+ + NADH -> Butanoyl-CoA + NAD+  (cytosol)
   Genes: LF_bin_3_GM000290 or LF_bin_3_GM001632

2. Acyl-CoA dehydrogenase (hexanoyl-CoA), EC 1.3.1.44
   H+ + Trans-Hex-2-enoyl-CoA + NADH <-> Hexanoyl-CoA (n-C6:0CoA) + NAD+  (cytosol)
   Genes: LF_bin_3_GM001632

3. Acyl-CoA dehydrogenase (octanoyl-CoA), EC 1.3.99.3
   NAD+ + Octanoyl-CoA (n-C8:0CoA) <-> H+ + NADH + Trans-Oct-2-enoyl-CoA  (cytosol)
   Genes: LF_bin_3_GM001632

4. Fatty acid  CoA ligase  tetradecanoate
   ATP + CoA + Tetradecanoate (n-C14:0) -> AMP + Diphosphate + Tetradecanoyl-CoA (n-C14:0CoA)  (cytosol)
   Genes: LF_bin_3_GM000141

5. Acyl-CoA dehydrogenase (tetradecanoyl-CoA), EC 1.3.99.3
   NAD+ + Tetradecanoyl-CoA (n-C14:0CoA) <-> H+ + NADH + Trans-Tetradec-2-enoyl-CoA  (cytosol)
   Genes: LF_bin_3_GM001632

Genes: LF_bin_3_GM000290, LF_bin_3_GM001632, LF_bin_3_GM000141